Pelethenecus_faecipullorum_corn_gapFilled_adapted (ParkinsonLab/Chicken_microbiome): adenine and adenosine salvage II
Organism: an organism or community that the file does not name
4 reactions and 2 genes.

1. AMP:diphosphate phospho-D-ribosyltransferase, EC 2.4.2.7
   PRPP + Adenine → H+ + AMP + PPi  (cytosol)
   Genes: k141_119_58695_58162 or k141_76_27839_27330

2. GMP:diphosphate 5-phospho-alpha-D-ribosyltransferase, EC 2.4.2.7
   PRPP + Guanine → H+ + PPi + GMP  (cytosol)
   Genes: k141_119_58695_58162 or k141_76_27839_27330

3. 1-(5'-Phosphoribosyl)-5-amino-4-imidazolecarboxamide:pyrophosphate phosphoribosyltransferase, EC 2.4.2.7
   PRPP + 5-Amino-4-imidazolecarboxyamide → H+ + PPi + AICAR  (cytosol)
   Genes: k141_76_27839_27330

4. adenine phosphoribosyltransferase, EC 2.4.2.7
   H+ + PPi + AICAR ⇌ PRPP + C04051  (cytosol)
   Genes: k141_76_27839_27330

Genes: k141_119_58695_58162, k141_76_27839_27330